SRR9220216.asm1 (Gibbons-Lab/2021_microbiome_course_data): Sulfur metabolism
Organism: an organism or community that the file does not name
4 reactions and 5 genes.
The model file names no subsystems; reactions are grouped by the subsystem or pathway that their identifiers have in BiGG, VMH, KEGG or MetaCyc, so a group may be only a fragment of its pathway.

- Adenosine 5'-phosphosulfate + Reduced thioredoxin → AMP + 2 H+ + Sulfite + Oxidized thioredoxin in the cytosol. Adenosine 5'-phosphosulfate reductase; (EC 1.8.4.10), encoded by k141_277_63 or k141_44_16 or k141_88_16.
- Adenosine 5'-phosphosulfate + Glutaredoxin (reduced) → AMP + Glutaredoxin (oxidized) + 2 H+ + Sulfite in the cytosol. Adenosine 5  phosphosulfate reductase, encoded by k141_241_53.
- Reduced FMN + O2 + Pentanesulfonate → FMN C17H19N4O9P + H2O + H+ + Pentanal + Sulfite in the cytosol. FMNH2 dependent monooxygenase  pentanesulfonate, encoded by k141_16_27.
- Reduced FMN + O2 + Taurine → Aminoacetaldehyde + FMN C17H19N4O9P + H2O + H+ + Sulfite in the cytosol. FMNH2 dependent monooxygenase, encoded by k141_16_27.

Genes: k141_277_63, k141_44_16, k141_88_16, k141_241_53, k141_16_27